Path2Models BMID000000140955: Biosynthesis of unsaturated fatty acids
Organism: Leptotrichia buccalis (strain ATCC 14201 / DSM 1135 / JCM 12969 / NCTC 10249)
5 reactions and 5 genes.
The model assigns no subsystems; reactions are grouped by the KEGG pathway of their KEGG reaction, so a group may be only a fragment of its pathway. Arrows are two-way because the pipeline did not curate directions.

1. R07764 (MNXR148_i), EC 4.2.1.134
   H2O + (2E)-Octadecenoyl-[acp] <-> 3-Hydroxyoctadecanoyl-[acp]  (intracellular)
   Genes: Lebu_1275

2. R07763 (MNXR192_i), EC 1.1.1.100
   H(+) + 3-Oxostearoyl-[acp] + NADPH <-> 3-Hydroxyoctadecanoyl-[acp] + NADP(+)  (intracellular)
   Genes: Lebu_1688 or Lebu_1973

3. R07759 (MNXR60504_i), EC 1.1.1.-, 1.1.1.211, 1.1.1.330
   H(+) + 3-oxooctadecanoyl-CoA(4-) + NADPH <-> 3-hydroxyoctadecanoyl-CoA(4-) + NADP(+)  (intracellular)
   Genes: Lebu_1688 or Lebu_1973

4. R07762 (MNXR36453_i), EC 2.3.1.179, 2.3.1.199, 2.3.1.41
   CO(2) + 3-Oxostearoyl-[acp] + holo-[acyl-carrier protein] <-> carboxyacetyl-[acyl-carrier protein] + palmitoyl-[acyl-carrier protein]  (intracellular)
   Genes: Lebu_1505

5. Palmitoyl-CoA hydrolase (MNXR1988_i), EC 3.1.2.2, 3.1.2.22
   H2O + palmitoyl-CoA <-> H(+) + palmitate + CoA  (intracellular)
   Genes: Lebu_0132

Genes: Lebu_1275, Lebu_1505, Lebu_1688, Lebu_1973, Lebu_0132